One subsystem of 179628.0 (lanl/friendlyNets), a genome-scale metabolic model of Clostridium thermopalmarium: 4 reactions and 3 genes.
The model file names no subsystems; reactions are grouped by the subsystem or pathway that their identifiers have in BiGG, VMH, KEGG or MetaCyc, so a group may be only a fragment of its pathway.

1. Pyruvate:carbon-dioxide ligase (ADP-forming), EC 6.4.1.1
   ATP + Pyruvate + H2CO3 → Oxaloacetate + ADP + Phosphate + H+  (cytosol)
   Genes: WP_061857732.1

2. acetyl-CoA:oxaloacetate C-acetyltransferase (thioester-hydrolysing), EC 2.3.3.1, 2.3.3.16, 2.3.3.3
   H2O + Acetyl-CoA + Oxaloacetate → CoA + H+ + Citrate  (cytosol)
   Genes: WP_082787857.1

3. citrate hydro-lyase (cis-aconitate-forming), EC 4.2.1.3, 4.2.1.4
   Citrate ⇌ H2O + cis-Aconitate  (cytosol)
   Genes: WP_061858603.1

4. isocitrate hydro-lyase (cis-aconitate-forming), EC 4.2.1.3
   Isocitrate ⇌ cis-Aconitate + H2O  (cytosol)
   Genes: WP_061858603.1

Genes: WP_061857732.1, WP_061858603.1, WP_082787857.1

Subsystem: Citrate cycle (TCA cycle)